378_genome (pavan-kumar-s/community_modelling): 4-nitrotoluene degradation I
Organism: an organism or community that the file does not name
5 reactions and 1 gene.

- H2O + NAD + Benzaldehyde <-> 2 H+ + NADH + Benzoate in the cytosol. Benzaldehyde:NAD+ oxidoreductase (EC 1.2.1.29), encoded by NODE_1_2214897_2216339.
- H2O + NAD + Gentisate aldehyde <-> 2 H+ + NADH + Gentisate in the cytosol. Gentisate aldehyde:NAD+ oxidoreductase (EC 1.2.1.29), encoded by NODE_1_2214897_2216339.
- H2O + NAD + 4-Hydroxyphenylacetaldehyde <-> 2 H+ + NADH + 4-Hydroxyphenylacetate in the cytosol. 4-Hydroxyphenylacetaldehyde:NAD+ oxidoreductase (EC 1.2.1.29), encoded by NODE_1_2214897_2216339.
- H2O + NAD + Protocatechuatealdehyde <-> 2 H+ + NADH + Homoprotocatechuate in the cytosol. 3,4-Dihydroxyphenylacetaldehyde:NAD+ oxidoreductase (EC 1.2.1.29), encoded by NODE_1_2214897_2216339.
- H2O + NAD + Cuminaldehyde <-> 2 H+ + NADH + p-Cumate in the cytosol. p-cumic aldehyde:NAD+ oxidoreductase (EC 1.2.1.29), encoded by NODE_1_2214897_2216339.